Pathway: Metabolic pathways - Hafnia paralvei (part 8 of 10)
KEGG pathway hpar01100
Organism: Hafnia paralvei (Prokaryotes > Bacteria > Enterobacteria > Hafnia)
Projected from a reference pathway through KEGG orthologs, so not all of it need apply to this organism.
Only part of this genome's gene assignments is listed here.

[Further reactions]
- Thiosulfate <=> Sulfite. Thiosulfate + Cyanide ion <=> Sulfite + Thiocyanate (R01931, EC 2.8.1.1). Catalysed by thiosulfate/3-mercaptopyruvate sulfurtransferase: AL518_13770; thiosulfate sulfurtransferase: AL518_05180.
- P1,P4-Bis(5'-adenosyl)tetraphosphate <=> ADP. P1,P4-Bis(5'-adenosyl)tetraphosphate + H2O <=> 2 ADP (R00125, EC 3.6.1.41). Catalysed by bis(5'-nucleosyl)-tetraphosphatase (symmetrical): apaH (AL518_08270).
- AMP <=> Adenine. AMP + H2O <=> Adenine + D-Ribose 5-phosphate (R00182, EC 3.2.2.4). Catalysed by AMP nucleosidase: AL518_14775; pyrimidine/purine-5'-nucleotide nucleosidase: AL518_08895.
- Adenosine <=> Adenine. Adenosine + Orthophosphate <=> Adenine + alpha-D-Ribose 1-phosphate (R01561, EC 2.4.2.1). Catalysed by purine-nucleoside phosphorylase: AL518_18865; purine-nucleoside phosphorylase: deoD; purine-nucleoside/S-methyl-5'-thioadenosine phosphorylase / adenosine deaminase: AL518_00575; purine/pyrimidine-nucleoside phosphorylase: AL518_10625.
- AMP <=> Adenine. AMP + Diphosphate <=> Adenine + 5-Phospho-alpha-D-ribose 1-diphosphate (R00190, EC 2.4.2.7). Catalysed by adenine phosphoribosyltransferase: AL518_10230.
- ATP <=> AMP. ATP + H2O <=> AMP + Diphosphate (R00087, EC 3.6.1.9). Catalysed by nucleoside triphosphate diphosphatase: AL518_19595.
- ATP <=> 3',5'-Cyclic AMP. ATP <=> 3',5'-Cyclic AMP + Diphosphate (R00089, EC 4.6.1.1). Catalysed by adenylate cyclase, class 1: AL518_03805; adenylate cyclase, class 2: AL518_05465.
- 3',5'-Cyclic AMP <=> AMP. 3',5'-Cyclic AMP + H2O <=> AMP (R00191, EC 3.1.4.17, 3.1.4.53). Catalysed by 3',5'-cyclic-nucleotide phosphodiesterase: AL518_18890; 3',5'-cyclic-AMP phosphodiesterase: AL518_03185.
- dATP <=> dADP. dATP + Pyruvate <=> dADP + Phosphoenolpyruvate (R01138, EC 2.7.1.40). Catalysed by pyruvate kinase: AL518_13825, pyk.
- dADP <=> dAMP. ATP + dAMP <=> ADP + dADP (R01547, EC 2.7.4.3). Catalysed by adenylate kinase: AL518_10275.
- dAMP <=> Deoxyadenosine. dAMP + H2O <=> Deoxyadenosine + Orthophosphate (R02088, EC 3.1.3.5, 3.1.3.89). Catalysed by 5'-nucleotidase: AL518_19020; 5'/3'-nucleotidase: AL518_00775; 5'-deoxynucleotidase: AL518_11465; 5'-nucleotidase / UDP-sugar diphosphatase: ushA.
- Deoxyadenosine <=> Deoxyinosine. Deoxyadenosine + H2O <=> Deoxyinosine + Ammonia (R02556, EC 3.5.4.4). Catalysed by adenosine deaminase: AL518_14670.
- Deoxyadenosine <=> Adenine. Deoxyadenosine + Orthophosphate <=> Adenine + 2-Deoxy-D-ribose 1-phosphate (R02557, EC 2.4.2.1). Catalysed by purine-nucleoside phosphorylase: AL518_18865; purine-nucleoside phosphorylase: deoD.
- ATP <=> dATP. ATP + Formate <=> dATP + CO2 + H2O (R11634, EC 1.1.98.6). Catalysed by ribonucleoside-triphosphate reductase (formate): AL518_01805.
- Dimethyl sulfide <=> Dimethyl sulfoxide. Dimethyl sulfide + Menaquinone + H2O <=> Dimethyl sulfoxide + Menaquinol (R09501, EC 1.8.5.3). Catalysed by anaerobic dimethyl sulfoxide reductase subunit A: AL518_17475; anaerobic dimethyl sulfoxide reductase subunit B: dmsB (AL518_17470).
- L-Methionine <=> Methanethiol. L-Methionine + H2O <=> Methanethiol + Ammonia + 2-Oxobutanoate (R00654, EC 4.4.1.11). Catalysed by methionine-gamma-lyase: megL (AL518_19365).
- L-Methionine <=> L-Methionine S-oxide. L-Methionine + Thioredoxin disulfide + H2O <=> L-Methionine S-oxide + Thioredoxin (R02025, EC 1.8.4.14). Catalysed by L-methionine (R)-S-oxide reductase: AL518_14395.
- Cob(I)yrinate a,c diamide <=> Adenosyl cobyrinate a,c diamide. Cob(I)yrinate a,c diamide + ATP <=> Adenosyl cobyrinate a,c diamide + Triphosphate (R05220, EC 2.5.1.17). Catalysed by cob(I)alamin adenosyltransferase: cobO.
- 1-(5'-Phosphoribosyl)-5-amino-4-imidazolecarboxamide <=> 5-Amino-4-imidazolecarboxyamide. 1-(5'-Phosphoribosyl)-5-amino-4-imidazolecarboxamide + Diphosphate <=> 5-Amino-4-imidazolecarboxyamide + 5-Phospho-alpha-D-ribose 1-diphosphate (R04378, EC 2.4.2.7). Catalysed by adenine phosphoribosyltransferase: AL518_10230.
- IMP <=> Inosine. ATP + Inosine <=> ADP + IMP (R01131, EC 2.7.1.73). Catalysed by inosine kinase: AL518_10285.
- Hypoxanthine <=> Adenine. Adenine + H2O <=> Hypoxanthine + Ammonia (R01244, EC 3.5.4.2). Catalysed by adenine deaminase: AL518_04700.
- Hypoxanthine <=> Deoxyinosine. Deoxyinosine + Orthophosphate <=> Hypoxanthine + 2-Deoxy-D-ribose 1-phosphate (R02748, EC 2.4.2.1). Catalysed by purine-nucleoside phosphorylase: AL518_18865; purine-nucleoside phosphorylase: deoD.
- IMP <=> Hypoxanthine. IMP + Diphosphate <=> Hypoxanthine + 5-Phospho-alpha-D-ribose 1-diphosphate (R01132, EC 2.4.2.8). Catalysed by hypoxanthine phosphoribosyltransferase: AL518_00460.
- IMP <=> GMP. IMP + Ammonia + NADP+ <=> GMP + NADPH + H+ (R01134, EC 1.7.1.7). Catalysed by GMP reductase: AL518_08550.
- Dimethylallyl diphosphate <=> tRNA containing 6-isopentenyladenosine. Dimethylallyl diphosphate + tRNA adenine <=> Diphosphate + tRNA containing 6-isopentenyladenosine (R01122, EC 2.5.1.75). Catalysed by tRNA dimethylallyltransferase: AL518_02280.
- 3-Methyl-2-oxobutanoic acid <=> L-Valine. L-Valine + Pyruvate <=> 3-Methyl-2-oxobutanoic acid + L-Alanine (R01215, EC 2.6.1.66). Catalysed by valine--pyruvate aminotransferase: AL518_04580; alanine-synthesizing transaminase: AL518_11470.
- 2-Oxobutanoate <=> Propanoyl-CoA. 2-Oxobutanoate + CoA <=> Propanoyl-CoA + Formate (R06987, EC 2.3.1.54). Catalysed by formate C-acetyltransferase: pflB.
- alpha-D-Glucose <=> D-Fructose (R00878, EC 5.3.1.5). Catalysed by xylose isomerase: xylA (AL518_05285).
- D-Fructose <=> D-Fructose 6-phosphate. ATP + D-Fructose <=> ADP + D-Fructose 6-phosphate (R00760, EC 2.7.1.4). Catalysed by fructokinase: AL518_09560, AL518_10635, AL518_16215.
- D-Fructose 1-phosphate <=> Glycerone phosphate. D-Fructose 1-phosphate <=> Glycerone phosphate + D-Glyceraldehyde (R02568, EC 4.1.2.13). Catalysed by fructose-bisphosphate aldolase, class II: AL518_01255, kbaY; fructose-bisphosphate aldolase, class I: AL518_13640.
- D-Fructose 1-phosphate <=> D-Fructose 1,6-bisphosphate. ATP + D-Fructose 1-phosphate <=> ADP + D-Fructose 1,6-bisphosphate (R13203, EC 2.7.1.56). Catalysed by 1-phosphofructokinase: AL518_12300.
- D-Mannose <=> D-Mannose 6-phosphate. Protein N(pi)-phospho-L-histidine + D-Mannose <=> Protein histidine + D-Mannose 6-phosphate (R02630, EC 2.7.1.191). Catalysed by mannose PTS system EIIAB component: AL518_14165; mannose PTS system EIIC component: AL518_14160; mannose PTS system EIID component: AL518_14155.
- D-Fructose <=> D-Fructose 1-phosphate. Protein N(pi)-phospho-L-histidine + D-Fructose <=> Protein histidine + D-Fructose 1-phosphate (R03232, EC 2.7.1.202). Catalysed by fructose PTS system EIIBC or EIIC component: AL518_12305.
- alpha-D-Glucose <=> beta-D-Glucose (R01602, EC 5.1.3.3). Catalysed by aldose 1-epimerase: AL518_00330, AL518_02770, AL518_07485, galM.
- beta-D-Glucose <=> beta-D-Glucose 6-phosphate. ATP + beta-D-Glucose <=> ADP + beta-D-Glucose 6-phosphate (R01600, EC 2.7.1.2). Catalysed by glucokinase: AL518_18205.
- alpha-D-Glucose 6-phosphate <=> alpha-D-Glucose. Protein N(pi)-phospho-L-histidine + D-Glucose <=> Protein histidine + alpha-D-Glucose 6-phosphate (R02738, EC 2.7.1.199). Catalysed by sugar PTS system EIIA component: AL518_18380; glucose PTS system EIICB or EIICBA component: AL518_13180; maltose/glucose PTS system EIICB component: AL518_00170, AL518_14690.
- CTP <=> CMP. CTP + H2O <=> CMP + Diphosphate (R00515, EC 3.6.1.65, 3.6.1.9, 3.6.1.-). Catalysed by nucleoside triphosphate diphosphatase: AL518_19595; nucleoside triphosphate pyrophosphatase: AL518_06835; (d)CTP diphosphatase: AL518_13500.
- CMP <=> Cytosine. CMP + H2O <=> Cytosine + D-Ribose 5-phosphate (R00510, EC 3.2.2.10). Catalysed by pyrimidine/purine-5'-nucleotide nucleosidase: AL518_08895.
- CMP <=> Cytidine. CMP + H2O <=> Cytidine + Orthophosphate (R00511, EC 3.1.3.5, 3.1.3.-). Catalysed by 5'-nucleotidase: AL518_19020; 5'/3'-nucleotidase: AL518_00775; pyrimidine 5'-nucleotidase: AL518_09770; 5'-nucleotidase / UDP-sugar diphosphatase: ushA.
- Cytidine <=> Uridine. Cytidine + H2O <=> Uridine + Ammonia (R01878, EC 3.5.4.5). Catalysed by cytidine deaminase: AL518_18085.
- Uridine <=> Uracil. Uridine + H2O <=> Uracil + D-Ribose (R01080, EC 3.2.2.3, 3.2.2.8). Catalysed by pyrimidine-specific ribonucleoside hydrolase: AL518_19120, AL518_19125.
- Uracil <=> Cytosine. Cytosine + H2O <=> Uracil + Ammonia (R00974, EC 3.5.4.1). Catalysed by cytosine/creatinine deaminase: AL518_06040.
- Uracil <=> Pseudouridine 5'-phosphate. Uracil + D-Ribose 5-phosphate <=> Pseudouridine 5'-phosphate + H2O (R01055, EC 4.2.1.70). Catalysed by pseudouridylate synthase: AL518_06530.
- Cytidine <=> Cytosine. Cytidine + H2O <=> Cytosine + D-Ribose (R02137, EC 3.2.2.8). Catalysed by pyrimidine-specific ribonucleoside hydrolase: AL518_19120, AL518_19125.
- Cytidine <=> Cytosine. Cytidine + Orthophosphate <=> Cytosine + alpha-D-Ribose 1-phosphate (R02296, EC 2.4.2.2). Catalysed by purine/pyrimidine-nucleoside phosphorylase: AL518_10625.
- CMP <=> Cytidine. ATP + Cytidine <=> ADP + CMP (R00513, EC 2.7.1.48). Catalysed by uridine kinase: AL518_12370.
- CMP <=> Cytidine. UTP + Cytidine <=> UDP + CMP (R00516). Catalysed by uridine kinase: AL518_12370.
- CMP <=> Cytidine. GTP + Cytidine <=> GDP + CMP (R00517, EC 2.7.1.48). Catalysed by uridine kinase: AL518_12370.
- CMP <=> Cytidine. dATP + Cytidine <=> dADP + CMP (R01548). Catalysed by uridine kinase: AL518_12370.
- CMP <=> Cytidine. dGTP + Cytidine <=> dGDP + CMP (R02091). Catalysed by uridine kinase: AL518_12370.
- CMP <=> Cytidine. dCTP + Cytidine <=> dCDP + CMP (R02371). Catalysed by uridine kinase: AL518_12370.
- CMP <=> Cytidine. dUTP + Cytidine <=> dUDP + CMP (R02372). Catalysed by uridine kinase: AL518_12370.
- CDP <=> CMP. ATP + CMP <=> ADP + CDP (R00512, EC 2.7.4.25). Catalysed by CMP/dCMP kinase: AL518_17400.
- dCTP <=> dCMP. dCTP + H2O <=> dCMP + Diphosphate (R01668, EC 3.6.1.65). Catalysed by (d)CTP diphosphatase: AL518_13500.
- dCTP <=> dUTP. dCTP + H2O <=> dUTP + Ammonia (R02325, EC 3.5.4.13). Catalysed by dCTP deaminase: AL518_12375.
- dUDP <=> dUMP. ATP + dUMP <=> ADP + dUDP (R02098, EC 2.7.4.9). Catalysed by dTMP kinase: AL518_13165.
- dUTP <=> UTP. UTP + Formate <=> dUTP + CO2 + H2O (R11635, EC 1.1.98.6). Catalysed by ribonucleoside-triphosphate reductase (formate): AL518_01805.
- CTP <=> dCTP. CTP + Formate <=> dCTP + CO2 + H2O (R11636, EC 1.1.98.6). Catalysed by ribonucleoside-triphosphate reductase (formate): AL518_01805.
- D-Lysine <=> Cadaverine. D-Lysine <=> Cadaverine + CO2 (R12305, EC 4.1.1.116). Catalysed by D-ornithine/D-lysine decarboxylase: lysA (AL518_07035).
- Cadaverine <=> 5-Aminopentanal. Cadaverine + H2O + Oxygen <=> 5-Aminopentanal + Ammonia + Hydrogen peroxide (R06740, EC 1.4.3.21). Catalysed by primary-amine oxidase: AL518_07330.
- L-Serine <=> D-Serine (R00589, EC 5.1.1.10). Catalysed by amino-acid racemase: AL518_18210.
- D-Serine <=> Pyruvate. D-Serine <=> Pyruvate + Ammonia (R00221, EC 4.3.1.18). Catalysed by D-serine dehydratase: AL518_05055.
- L-Serine <=> Dehydroalanine. L-Serine <=> Dehydroalanine + H2O (R00590, EC 4.3.1.17). Catalysed by L-serine dehydratase: AL518_14210, AL518_17735.
- L-Serine <=> 5,10-Methylenetetrahydromethanopterin. L-Serine + 5,6,7,8-Tetrahydromethanopterin <=> 5,10-Methylenetetrahydromethanopterin + Glycine + H2O (R09099, EC 2.1.2.1). Catalysed by glycine hydroxymethyltransferase: AL518_00320.
- Chitobiose <=> N-Acetyl-D-glucosamine. Chitobiose + H2O <=> 2 N-Acetyl-D-glucosamine (R00022, EC 3.2.1.52). Catalysed by beta-N-acetylhexosaminidase: AL518_13630; hexosaminidase: AL518_18980.
- Uroporphyrinogen I <=> Coproporphyrinogen I. Uroporphyrinogen I <=> Coproporphyrinogen I + 4 CO2 (R04972, EC 4.1.1.37). Catalysed by uroporphyrinogen decarboxylase: AL518_03300.
- Heme <=> Heme O. Heme + H2O + trans,trans-Farnesyl diphosphate <=> Heme O + Diphosphate (R07411, EC 2.5.1.141). Catalysed by heme o synthase: AL518_10000.
- Hydroxyproline <=> L-1-Pyrroline-3-hydroxy-5-carboxylate. Hydroxyproline + NAD+ <=> L-1-Pyrroline-3-hydroxy-5-carboxylate + NADH + H+ (R03291, EC 1.5.1.2). Catalysed by pyrroline-5-carboxylate reductase: AL518_05500.
- Hydroxyproline <=> L-1-Pyrroline-3-hydroxy-5-carboxylate. Hydroxyproline + NADP+ <=> L-1-Pyrroline-3-hydroxy-5-carboxylate + NADPH + H+ (R03293, EC 1.5.1.2). Catalysed by pyrroline-5-carboxylate reductase: AL518_05500.
- alpha-D-Ribose 1-phosphate <=> D-Ribose 5-phosphate (R01057, EC 5.4.2.2, 5.4.2.7). Catalysed by phosphoglucomutase: AL518_18950; phosphopentomutase: deoB (AL518_01395).
- UMP <=> UTP. UTP + H2O <=> UMP + Diphosphate (R00662, EC 3.6.1.9, 3.6.1.-). Catalysed by nucleoside triphosphate diphosphatase: AL518_19595; nucleoside triphosphate pyrophosphatase: AL518_06835; UTP pyrophosphatase: AL518_01760.
- UMP <=> Uridine. UMP + H2O <=> Uridine + Orthophosphate (R00963, EC 3.1.3.5, 3.1.3.-). Catalysed by 5'-nucleotidase: AL518_19020; 5'/3'-nucleotidase: AL518_00775; pyrimidine 5'-nucleotidase: AL518_09770; 5'-nucleotidase / UDP-sugar diphosphatase: ushA.
- UMP <=> Uracil. UMP + Diphosphate <=> Uracil + 5-Phospho-alpha-D-ribose 1-diphosphate (R00966, EC 2.4.2.9). Catalysed by uracil phosphoribosyltransferase: AL518_10430.
- UMP <=> Uridine. UTP + Uridine <=> UDP + UMP (R00967). Catalysed by uridine kinase: AL518_12370.
- UMP <=> Uridine. GTP + Uridine <=> GDP + UMP (R00968, EC 2.7.1.48). Catalysed by uridine kinase: AL518_12370.
- UMP <=> Uridine. ITP + Uridine <=> IDP + UMP (R00970). Catalysed by uridine kinase: AL518_12370.
- UMP <=> Uridine. dGTP + Uridine <=> dGDP + UMP (R01880). Catalysed by uridine kinase: AL518_12370.
- UMP <=> Uridine. dTTP + Uridine <=> dTDP + UMP (R02097). Catalysed by uridine kinase: AL518_12370.
- UMP <=> Uridine. dCTP + Uridine <=> dCDP + UMP (R02327). Catalysed by uridine kinase: AL518_12370.
- UMP <=> Uridine. dUTP + Uridine <=> dUDP + UMP (R02332). Catalysed by uridine kinase: AL518_12370.
- UMP <=> Uracil. UMP + H2O <=> Uracil + D-Ribose 5-phosphate (R12955, EC 3.2.2.10). Catalysed by pyrimidine/purine-5'-nucleotide nucleosidase: AL518_08895.
- Riboflavin <=> FMN. FMN + H2O <=> Riboflavin + Orthophosphate (R00548, EC 3.1.3.102, 3.1.3.2). Catalysed by 4-phytase / acid phosphatase: AL518_16440; acid phosphatase (class B): aphA (AL518_13335); acid phosphatase (class A): AL518_10310; FMN hydrolase / 5-amino-6-(5-phospho-D-ribitylamino)uracil phosphatase: AL518_03770.
- Thiamin diphosphate <=> Thiamin monophosphate. Thiamin diphosphate + H2O <=> Thiamin monophosphate + Orthophosphate (R00615, EC 3.6.1.-). Catalysed by ribosome biogenesis GTPase / thiamine phosphate phosphatase: AL518_02330.
- Thiamin diphosphate <=> Thiamin triphosphate. Thiamin diphosphate + ADP <=> Thiamin triphosphate + AMP (R11319, EC 2.7.4.3). Catalysed by adenylate kinase: AL518_10275.
- Inositol 1-phosphate <=> myo-Inositol. Inositol 1-phosphate + H2O <=> myo-Inositol + Orthophosphate (R01185, EC 3.1.3.25). Catalysed by myo-inositol-1(or 4)-monophosphatase: AL518_00300.
- Menaquinone <=> Menaquinol. Menaquinone + H+ + NADH <=> Menaquinol + NAD+ (R02964, EC 1.6.5.2). Catalysed by NAD(P)H dehydrogenase (quinone): AL518_07210; NAD(P)H dehydrogenase (quinone): AL518_11795.
- 2-Polyprenyl-6-methoxyphenol <=> 2-Polyprenyl-6-methoxy-1,4-benzoquinone. 2-Polyprenyl-6-methoxyphenol + Oxygen <=> 2-Polyprenyl-6-methoxy-1,4-benzoquinone + H2O (R08773, EC 1.14.13.-). Catalysed by 2-octaprenyl-6-methoxyphenol hydroxylase: AL518_01195.
- 2-Polyprenyl-6-methoxy-1,4-benzoquinone <=> 2-Polyprenyl-3-methyl-6-methoxy-1,4-benzoquinone. 2-Polyprenyl-6-methoxy-1,4-benzoquinone + S-Adenosyl-L-methionine <=> 2-Polyprenyl-3-methyl-6-methoxy-1,4-benzoquinone + S-Adenosyl-L-homocysteine (R08774). Catalysed by demethylmenaquinone methyltransferase / 2-methoxy-6-polyprenyl-1,4-benzoquinol methylase: AL518_03540.
- 2-Polyprenyl-3-methyl-6-methoxy-1,4-benzoquinone <=> 2-Polyprenyl-3-methyl-5-hydroxy-6-methoxy-1,4-benzoquinone. 2-Polyprenyl-3-methyl-6-methoxy-1,4-benzoquinone + Reduced acceptor + Oxygen <=> 2-Polyprenyl-3-methyl-5-hydroxy-6-methoxy-1,4-benzoquinone + Acceptor + H2O (R08775, EC 1.14.13.-). Catalysed by 3-demethoxyubiquinol 3-hydroxylase: AL518_19065.
- Links Ubiquinol and Ubiquinone. 2 Ubiquinol + Oxygen + 4 H+ <=> 2 Ubiquinone + 2 H2O + 4 H+ (R11325, EC 7.1.1.7). Catalysed by cytochrome bd ubiquinol oxidase subunit I: AL518_02670, AL518_18795; cytochrome bd ubiquinol oxidase subunit II: cydB (AL518_02675), cydB (AL518_18790).
- Links Ubiquinol and Ubiquinone. 2 Ubiquinol + Oxygen + 8 H+ <=> 2 Ubiquinone + 2 H2O + 8 H+ (R11335, EC 7.1.1.3). Catalysed by cytochrome o ubiquinol oxidase subunit II: AL518_10020; cytochrome o ubiquinol oxidase subunit I: AL518_10015.
- meso-2,6-Diaminoheptanedioate <=> UDP-N-acetylmuramoyl-L-alanyl-gamma-D-glutamyl-meso-2,6-diaminopimelate. ATP + UDP-N-acetylmuramoyl-L-alanyl-D-glutamate + meso-2,6-Diaminoheptanedioate <=> ADP + Orthophosphate + UDP-N-acetylmuramoyl-L-alanyl-gamma-D-glutamyl-meso-2,6-diaminopimelate (R02788, EC 6.3.2.13). Catalysed by UDP-N-acetylmuramoyl-L-alanyl-D-glutamate--2,6-diaminopimelate ligase: AL518_08460.
- UDP-N-acetylmuramoyl-L-alanyl-gamma-D-glutamyl-meso-2,6-diaminopimelate <=> UDP-N-acetylmuramoyl-L-alanyl-D-glutamyl-6-carboxy-L-lysyl-D-alanyl-D-alanine. ATP + UDP-N-acetylmuramoyl-L-alanyl-gamma-D-glutamyl-meso-2,6-diaminopimelate + D-Alanyl-D-alanine <=> ADP + Orthophosphate + UDP-N-acetylmuramoyl-L-alanyl-D-glutamyl-6-carboxy-L-lysyl-D-alanyl-D-alanine (R04617, EC 6.3.2.10). Catalysed by UDP-N-acetylmuramoyl-tripeptide--D-alanyl-D-alanine ligase: AL518_08465.
- UDP-N-acetylmuramoyl-L-alanyl-D-glutamyl-6-carboxy-L-lysyl-D-alanyl-D-alanine <=> Undecaprenyl-diphospho-N-acetylmuramoyl-L-alanyl-D-glutamyl-meso-2,6-diaminopimeloyl-D-alanyl-D-alanine. UDP-N-acetylmuramoyl-L-alanyl-D-glutamyl-6-carboxy-L-lysyl-D-alanyl-D-alanine + di-trans,poly-cis-Undecaprenyl phosphate <=> UMP + Undecaprenyl-diphospho-N-acetylmuramoyl-L-alanyl-D-glutamyl-meso-2,6-diaminopimeloyl-D-alanyl-D-alanine (R05630, EC 2.7.8.13). Catalysed by phospho-N-acetylmuramoyl-pentapeptide-transferase: AL518_08470.
- Undecaprenyl-diphospho-N-acetylmuramoyl-L-alanyl-D-glutamyl-meso-2,6-diaminopimeloyl-D-alanyl-D-alanine <=> Undecaprenyl-diphospho-N-acetylmuramoyl-(N-acetylglucosamine)-L-alanyl-D-glutamyl-meso-2,6-diaminopimeloyl-D-alanyl-D-alanine. Undecaprenyl-diphospho-N-acetylmuramoyl-L-alanyl-D-glutamyl-meso-2,6-diaminopimeloyl-D-alanyl-D-alanine + UDP-N-acetyl-alpha-D-glucosamine <=> Undecaprenyl-diphospho-N-acetylmuramoyl-(N-acetylglucosamine)-L-alanyl-D-glutamyl-meso-2,6-diaminopimeloyl-D-alanyl-D-alanine + UDP (R05032, EC 2.4.1.227). Catalysed by UDP-N-acetylglucosamine--N-acetylmuramyl-(pentapeptide) pyrophosphoryl-undecaprenol N-acetylglucosamine transferase: murG (AL518_08485).
- UDP-glucose <=> D-Glucose 1-phosphate. UDP-glucose + H2O <=> UMP + D-Glucose 1-phosphate (R00287, EC 3.6.1.9). Catalysed by nucleoside triphosphate diphosphatase: AL518_19595.
- Sucrose <=> D-Glucose + D-Fructose. Sucrose + H2O <=> D-Fructose + D-Glucose (R00801, EC 3.2.1.20, 3.2.1.26). Catalysed by alpha-glucosidase: AL518_09865, AL518_11620; beta-fructofuranosidase: AL518_09550, AL518_16225.
- alpha,alpha'-Trehalose 6-phosphate <=> D-Glucose. H2O + alpha,alpha'-Trehalose 6-phosphate <=> D-Glucose + D-Glucose 6-phosphate (R00837, EC 3.2.1.93). Catalysed by trehalose-6-phosphate hydrolase: treC (AL518_06975).
- UDP-glucose <=> Cellulose. UDP-glucose + Cellulose <=> UDP + Cellulose (R02889, EC 2.4.1.12). Catalysed by cellulose synthase (UDP-forming): bcsA (AL518_05570).
- Cellobiose <=> D-Glucose. Cellobiose + H2O <=> 2 D-Glucose (R00306, EC 3.2.1.21). Catalysed by beta-glucosidase: AL518_11605.
- Cellodextrin <=> Cellobiose. Cellodextrin + (n-2) H2O <=> (n-2) D-Glucose + Cellobiose (R02887, EC 3.2.1.21). Catalysed by beta-glucosidase: AL518_11605.
- beta-D-Glucoside <=> D-Glucose. beta-D-Glucoside + H2O <=> D-Glucose + ROH (R03527, EC 3.2.1.21). Catalysed by beta-glucosidase: AL518_11605.
- L-Gulonate <=> D-Fructuronate. L-Gulonate + NAD+ <=> D-Fructuronate + NADH + H+ (R10848, EC 1.1.1.380). Catalysed by L-gulonate 5-dehydrogenase: AL518_10565.
- 3-Dehydro-L-gulonate <=> (4R,5S)-4,5,6-Trihydroxy-2,3-dioxohexanoate. 3-Dehydro-L-gulonate + NAD+ <=> (4R,5S)-4,5,6-Trihydroxy-2,3-dioxohexanoate + NADH + H+ (R02637, EC 1.1.1.130). Catalysed by 3-dehydro-L-gulonate 2-dehydrogenase: AL518_07400, AL518_10545.
- 2-Dehydro-3-deoxy-L-arabinonate <=> 2,5-Dioxopentanoate. 2-Dehydro-3-deoxy-L-arabinonate <=> 2,5-Dioxopentanoate + H2O (R02278, EC 4.2.1.43). Catalysed by 2-keto-3-deoxy-L-arabinonate dehydratase: AL518_06710.
- 3-Dehydro-L-gulonate <=> (4R,5S)-4,5,6-Trihydroxy-2,3-dioxohexanoate. 3-Dehydro-L-gulonate + NADP+ <=> (4R,5S)-4,5,6-Trihydroxy-2,3-dioxohexanoate + NADPH + H+ (R02639, EC 1.1.1.130). Catalysed by 3-dehydro-L-gulonate 2-dehydrogenase: AL518_07400, AL518_10545.
- 3-Dehydro-L-gulonate <=> 3-Dehydro-L-gulonate 6-phosphate. 3-Dehydro-L-gulonate + ATP <=> 3-Dehydro-L-gulonate 6-phosphate + ADP (R07127, EC 2.7.1.53). Catalysed by L-xylulokinase: AL518_07420, AL518_20085.
- L-Xylulose <=> L-Xylulose 5-phosphate. ATP + L-Xylulose <=> ADP + L-Xylulose 5-phosphate (R01901, EC 2.7.1.53). Catalysed by L-xylulokinase: AL518_07420, AL518_20085.
- L-Xylulose <=> L-Xylulose 1-phosphate. ATP + L-Xylulose <=> ADP + L-Xylulose 1-phosphate (R01902, EC 2.7.1.5). Catalysed by rhamnulokinase: AL518_19250.
- L-Xylulose 1-phosphate <=> Glycolaldehyde. L-Xylulose 1-phosphate <=> Glycerone phosphate + Glycolaldehyde (R01785, EC 4.1.2.19). Catalysed by rhamnulose-1-phosphate aldolase: rhaD (AL518_19260).
- L-Arabinose <=> L-Ribulose (R01761, EC 5.3.1.4). Catalysed by L-arabinose isomerase: AL518_14625, AL518_19225.
- O-Succinyl-L-homoserine <=> 2-Oxobutanoate. O-Succinyl-L-homoserine + H2O <=> 2-Oxobutanoate + Succinate + Ammonia (R00999, EC 2.5.1.48). Catalysed by cystathionine gamma-synthase: AL518_05265.
- O-Succinyl-L-homoserine <=> L-Homocysteine. O-Succinyl-L-homoserine + Hydrogen sulfide <=> L-Homocysteine + Succinate (R01288, EC 2.5.1.48). Catalysed by cystathionine gamma-synthase: AL518_05265.
- Indolepyruvate <=> Indole-3-acetaldehyde. Indolepyruvate <=> Indole-3-acetaldehyde + CO2 (R01974, EC 4.1.1.74). Catalysed by indolepyruvate decarboxylase: AL518_18225.
- (Indol-3-yl)acetamide <=> Indole-3-acetate. (Indol-3-yl)acetamide + H2O <=> Indole-3-acetate + Ammonia (R03096, EC 3.5.1.4). Catalysed by amidase: AL518_10260.
- Phenylacetyl-CoA <=> Phenylacetic acid. Phenylacetyl-CoA + H2O <=> Phenylacetic acid + CoA (R09840, EC 3.1.2.-). Catalysed by acyl-CoA thioesterase: paaD (AL518_19645).
- 3,4-Dihydroxyphenylacetaldehyde <=> 3,4-Dihydroxyphenylacetate. 3,4-Dihydroxyphenylacetaldehyde + NAD+ + H2O <=> 3,4-Dihydroxyphenylacetate + NADH + H+ (R03300, EC 1.2.1.39). Catalysed by phenylacetaldehyde dehydrogenase: AL518_07335.
- 3-Hydroxyanthranilate <=> Cinnavalininate. 2 3-Hydroxyanthranilate + 4 Oxygen <=> Cinnavalininate + 2 Superoxide + 2 Hydrogen peroxide + 2 H+ (R02670, EC 1.11.1.6). Catalysed by catalase: AL518_11740.
- Nicotinate D-ribonucleotide <=> Nicotinate. Nicotinate D-ribonucleotide + Diphosphate + ADP + Orthophosphate <=> Nicotinate + 5-Phospho-alpha-D-ribose 1-diphosphate + ATP + H2O + H+ (R01724, EC 6.3.4.21). Catalysed by nicotinate phosphoribosyltransferase: pncB (AL518_17260).
- Nicotinate <=> Nicotinamide. Nicotinamide + H2O <=> Nicotinate + Ammonia (R01268, EC 3.5.1.19). Catalysed by nicotinamidase/pyrazinamidase: AL518_13460.
- Nicotinate D-ribonucleotide <=> Deamino-NAD+. Deamino-NAD+ + H2O <=> AMP + Nicotinate D-ribonucleotide (R03004, EC 3.6.1.22, 3.6.1.9). Catalysed by NAD+ diphosphatase: AL518_03305; nucleoside triphosphate diphosphatase: AL518_19595.
- Nicotinate D-ribonucleotide <=> Nicotinate D-ribonucleoside. Nicotinate D-ribonucleotide + H2O <=> Nicotinate D-ribonucleoside + Orthophosphate (R03346, EC 3.1.3.5). Catalysed by 5'-nucleotidase: AL518_19020; 5'/3'-nucleotidase: AL518_00775; 5'-nucleotidase / UDP-sugar diphosphatase: ushA.
- Nicotinate D-ribonucleoside <=> Nicotinate. Nicotinate D-ribonucleoside + Orthophosphate <=> Nicotinate + alpha-D-Ribose 1-phosphate + H+ (R02295, EC 2.4.2.1). Catalysed by purine-nucleoside phosphorylase: AL518_18865; purine-nucleoside phosphorylase: deoD.
- NAD+ <=> NADP+. ATP + NAD+ <=> ADP + NADP+ (R00104, EC 2.7.1.23). Catalysed by NAD+ kinase: AL518_19785.
- NAD+ <=> NADP+. NADPH + NAD+ <=> NADP+ + NADH (R00112, EC 1.6.1.1). Catalysed by NAD(P) transhydrogenase: AL518_04070.
- NAD+ <=> Nicotinamide. NAD+ + Histone N6-acetyl-L-lysine + H2O <=> Nicotinamide + Histone-L-lysine + O-Acetyl-ADP-ribose + H+ (R10633, EC 2.3.1.286). Catalysed by NAD-dependent protein deacetylase/lipoamidase: AL518_15760.
- NAD+ <=> Nicotinamide. NAD+ + Protein N6-acetyl-L-lysine + H2O <=> Nicotinamide + Protein lysine + O-Acetyl-ADP-ribose + H+ (R10634, EC 2.3.1.286). Catalysed by NAD-dependent protein deacetylase/lipoamidase: AL518_15760.
- NAD+ <=> NADP+. NADPH + NAD+ + H+ <=> NADP+ + NADH + H+ (R13176, EC 7.1.1.1). Catalysed by proton-translocating NAD(P)+ transhydrogenase subunit alpha: pntA (AL518_14880); proton-translocating NAD(P)+ transhydrogenase subunit beta: AL518_14875.
- dGDP <=> dGTP. dGTP + Pyruvate <=> dGDP + Phosphoenolpyruvate (R01858, EC 2.7.1.40). Catalysed by pyruvate kinase: AL518_13825, pyk.
- dGDP <=> dGMP. ATP + dGMP <=> ADP + dGDP (R02090, EC 2.7.4.8). Catalysed by guanylate kinase: AL518_04455.
- dCDP <=> dCMP. ATP + dCMP <=> ADP + dCDP (R01665, EC 2.7.4.25). Catalysed by CMP/dCMP kinase: AL518_17400.
- L-Alanine <=> D-Alanine (R00401, EC 5.1.1.1). Catalysed by alanine racemase: alr (AL518_02915), alr (AL518_13385).
- Formate <=> CO2. Formate + NAD+ <=> H+ + CO2 + NADH (R00519, EC 1.17.1.9). Catalysed by formate dehydrogenase major subunit: fdnG (AL518_05015); formate dehydrogenase iron-sulfur subunit: fdxH (AL518_05010); formate dehydrogenase subunit gamma: AL518_05005.
- 4-Guanidinobutanamide <=> 4-Guanidinobutanoate. 4-Guanidinobutanamide + H2O <=> 4-Guanidinobutanoate + Ammonia (R03180, EC 3.5.1.4). Catalysed by amidase: AL518_10260.
- L-Arginine <=> D-Arginine (R00567, EC 5.1.1.10). Catalysed by amino-acid racemase: AL518_18210.
- Indole <=> L-Tryptophan. L-Serine + Indole <=> L-Tryptophan + H2O (R00674, EC 4.2.1.20). Catalysed by tryptophan synthase alpha chain: AL518_13905; tryptophan synthase beta chain: trpB.
- Pyridoxal phosphate <=> Pyridoxamine phosphate. Pyridoxamine phosphate + H2O + Oxygen <=> Pyridoxal phosphate + Ammonia + Hydrogen peroxide (R00277, EC 1.4.3.5). Catalysed by pyridoxamine 5'-phosphate oxidase: pdxH.
- Pyridoxamine phosphate <=> Pyridoxamine. ATP + Pyridoxamine <=> ADP + Pyridoxamine phosphate (R02493, EC 2.7.1.35). Catalysed by pyridoxine kinase: AL518_14540.
- D-Gluconic acid <=> 6-Phospho-D-gluconate. ATP + D-Gluconic acid <=> ADP + 6-Phospho-D-gluconate (R01737, EC 2.7.1.12). Catalysed by gluconokinase: AL518_03680, AL518_13225, gntK (AL518_14790).
